DNA replication - Polaribacter sp. ALD11
KEGG pathway poa03030
Organism: Polaribacter sp. ALD11 (Prokaryotes > Bacteria > Bacteroidota > Polaribacter)
Projected from a reference pathway through KEGG orthologs, so not all of it need apply to this organism.
Only part of this genome's gene assignments is listed here.
Class: Genetic Information Processing > Replication and repair

[Genes]
* CW731_00065: DNA ligase (NAD(+)) LigA [K01972; EC 6.5.1.2]
* dnaB (CW731_01625): replicative DNA helicase [K02314; EC 5.6.2.3]
* dnaG (CW731_12560): DNA primase [K02316; EC 2.7.7.101]
* CW731_09130: DNA polymerase I [K02335; EC 2.7.7.7]
* CW731_05880: DNA polymerase III subunit alpha [K02337; EC 2.7.7.7]
* dnaN (CW731_06140): DNA polymerase III subunit beta [K02338; EC 2.7.7.7]
* holA (CW731_01160): DNA polymerase III subunit delta [K02340; EC 2.7.7.7]
* CW731_09865: DNA polymerase III subunit delta' [K02341; EC 2.7.7.7]
* CW731_01255: DNA polymerase III subunit epsilon [K02342; EC 2.7.7.7]
* CW731_05035: 3'-5' exonuclease [K02342; EC 2.7.7.7]
* CW731_06810: DNA polymerase III subunit epsilon [K02342; EC 2.7.7.7]
* CW731_12855: DNA polymerase III subunit epsilon [K02342; EC 2.7.7.7]
* CW731_04435: DNA polymerase III subunit gamma/tau [K02343; EC 2.7.7.7]
* CW731_10375: ribonuclease H [K03469; EC 3.1.26.4]
* CW731_12695: ribonuclease HII [K03470; EC 3.1.26.4]
